iHBEC (MSBIDynamics/HMPV-Host-VBOF): Methionine Metabolism
Organism: Homo sapiens
5 reactions and 8 genes.
The model file names no subsystems; reactions are grouped by the subsystem or pathway that their identifiers have in BiGG, VMH, KEGG or MetaCyc, so a group may be only a fragment of its pathway.

1. Adenosylhomocysteinase (AHCi), EC 3.3.1.1
   S-Adenosyl-L-homocysteine + H2O ⇌ Adenosine + L-Homocysteine  (cytosol)
   Genes: AHCYL1 or AHCY or AHCYL1
   Rhea 21708, 21710; KEGG R00192; MetaNetX MNXR95492

2. Cystathionine beta synthase (CYSTS), EC 4.2.1.22
   L-Homocysteine + L-Serine → L-Cystathionine + H2O  (cytosol)
   Genes: CBS
   Rhea 10113, 10115; KEGG R01290; MetaNetX MNXR97019

3. Cystathionine g lyase (CYSTGL), EC 4.4.1.1
   L-Cystathionine + H2O → 2-Oxobutanoate + L-Cysteine + Ammonium  (cytosol)
   Genes: CTH or CTH
   Rhea 14008, 14006; KEGG R01001; MetaNetX MNXR97012

4. Methionine synthase (METS), EC 2.1.1.13
   5-Methyltetrahydrofolate + L-Homocysteine → H+ + L-Methionine + 5,6,7,8-Tetrahydrofolate  (cytosol)
   Genes: MTR
   Rhea 11173, 11175; KEGG R00946; MetaNetX MNXR101481

5. Methionine adenosyltransferase (METAT), EC 2.5.1.6
   ATP + H2O + L-Methionine → S-Adenosyl-L-methionine + Phosphate + Diphosphate  (cytosol)
   Genes: (MAT2B and MAT2A) or MAT1A or (MAT2A and MAT2B)
   Rhea 21082, 21081; KEGG R00177; MetaNetX MNXR101407

Genes: AHCYL1, AHCY, CTH, CBS, MAT2B, MAT2A, MAT1A, MTR